# Biosynthesis of cofactors - Castellaniella defragrans (part 1 of 2)
KEGG pathway cdn01240
Organism: Castellaniella defragrans (Prokaryotes > Bacteria > Betaproteobacteria > Castellaniella)
The steps and any description are KEGG's general ones. This genome's genes are matched to them by orthology.
Class: Pathway map

[Heme biosynthesis, plants and bacteria, glutamate => heme (module M00121, complete in this genome)]
1) L-Glutamate => L-Glutamyl-tRNA(Glu). tRNA(Glu) + L-Glutamate + ATP <=> L-Glutamyl-tRNA(Glu) + Diphosphate + AMP (R05578, EC 6.1.1.17). Catalysed by glutamyl-tRNA synthetase: BN940_17701.
2) L-Glutamyl-tRNA(Glu) => (S)-4-Amino-5-oxopentanoate. L-Glutamyl-tRNA(Glu) + NADPH + H+ <=> (S)-4-Amino-5-oxopentanoate + tRNA(Glu) + NADP+ (R04109, EC 1.2.1.70). Catalysed by glutamyl-tRNA reductase: BN940_03006.
3) (S)-4-Amino-5-oxopentanoate => 5-Aminolevulinate. 5-Aminolevulinate <=> (S)-4-Amino-5-oxopentanoate (R02272, EC 5.4.3.8). Catalysed by glutamate-1-semialdehyde 2,1-aminomutase: BN940_17821.
4) 5-Aminolevulinate => Porphobilinogen. 2 5-Aminolevulinate <=> Porphobilinogen + 2 H2O (R00036, EC 4.2.1.24). Catalysed by porphobilinogen synthase: BN940_01821.
5) Porphobilinogen => Hydroxymethylbilane. 4 Porphobilinogen + H2O <=> Hydroxymethylbilane + 4 Ammonia (R00084, EC 2.5.1.61). Catalysed by hydroxymethylbilane synthase: BN940_09526.
6) Hydroxymethylbilane => Uroporphyrinogen III. Hydroxymethylbilane <=> Uroporphyrinogen III + H2O (R03165, EC 4.2.1.75). Catalysed by uroporphyrinogen-III synthase: BN940_09531.
7) Uroporphyrinogen III => Coproporphyrinogen III. Uroporphyrinogen III <=> Coproporphyrinogen III + 4 CO2 (R03197, EC 4.1.1.37). Catalysed by uroporphyrinogen decarboxylase: BN940_18081.
8) Coproporphyrinogen III => Protoporphyrinogen IX. Coproporphyrinogen III + Oxygen <=> Protoporphyrinogen IX + 2 CO2 + 2 H2O (R03220, EC 1.3.3.3). Catalysed by coproporphyrinogen III oxidase: BN940_12211. Alternatively: Coproporphyrinogen III + 2 S-Adenosyl-L-methionine <=> Protoporphyrinogen IX + 2 CO2 + 2 L-Methionine + 2 5'-Deoxyadenosine (R06895, EC 1.3.98.3). Catalysed by oxygen-independent coproporphyrinogen III oxidase: BN940_07786.
9) Protoporphyrinogen IX => Protoporphyrin. Protoporphyrinogen IX + 3 Oxygen <=> Protoporphyrin + 3 Hydrogen peroxide (R03222, EC 1.3.3.4). Catalysed by protoporphyrinogen/coproporphyrinogen III oxidase: BN940_14051. Alternatively: Protoporphyrinogen IX + 3 Acceptor <=> Protoporphyrin + 3 Reduced acceptor (R12605, EC 1.3.99.-). Catalysed by protoporphyrinogen IX oxidase: BN940_05746.
10) Protoporphyrin => Heme. Protoporphyrin + Fe2+ <=> Heme + 2 H+ (R00310, EC 4.98.1.1). Catalysed by protoporphyrin/coproporphyrin ferrochelatase: BN940_06626.

[Ubiquinone biosynthesis, prokaryotes, chorismate (+ polyprenyl-PP) => ubiquinol (module M00117, complete in this genome)]
1) Chorismate <=> 4-Hydroxybenzoate. 4-Hydroxybenzoate + Pyruvate <=> Chorismate (R01302, EC 4.1.3.40). Catalysed by chorismate lyase: BN940_08796.
2) 4-Hydroxybenzoate + all-trans-Polyprenyl diphosphate => 4-Hydroxy-3-polyprenylbenzoate. all-trans-Polyprenyl diphosphate + 4-Hydroxybenzoate <=> 4-Hydroxy-3-polyprenylbenzoate + Diphosphate (R05000, EC 2.5.1.39). Catalysed by 4-hydroxybenzoate polyprenyltransferase: BN940_01966.
3) 4-Hydroxy-3-polyprenylbenzoate => 2-Polyprenylphenol. 2-Polyprenylphenol + CO2 <=> 4-Hydroxy-3-polyprenylbenzoate (R04985, EC 4.1.1.98). Catalysed by 4-hydroxy-3-polyprenylbenzoate decarboxylase: BN940_15346; flavin prenyltransferase: BN940_03026.
4) 2-Polyprenylphenol => 2-Polyprenyl-6-hydroxyphenol. 2-Polyprenylphenol + NADPH + H+ + Oxygen <=> 2-Polyprenyl-6-hydroxyphenol + NADP+ + H2O (R08768, EC 1.14.13.240). Catalysed by 2-polyprenylphenol 6-hydroxylase: BN940_17286.
5) 2-Polyprenyl-6-hydroxyphenol => 2-Polyprenyl-6-methoxyphenol. 2-Polyprenyl-6-hydroxyphenol + S-Adenosyl-L-methionine <=> 2-Polyprenyl-6-methoxyphenol + S-Adenosyl-L-homocysteine (R08769, EC 2.1.1.222). Catalysed by 2-polyprenyl-6-hydroxyphenyl methylase / 3-demethylubiquinone-9 3-methyltransferase: BN940_07136.
6) 2-Polyprenyl-6-methoxyphenol => 2-Methoxy-6-all-trans-polyprenyl-1,4-benzoquinol. 2-Polyprenyl-6-methoxyphenol + Oxygen <=> 2-Methoxy-6-all-trans-polyprenyl-1,4-benzoquinol + H2O (R12658, EC 1.14.13.-). Catalysed by 2-octaprenyl-6-methoxyphenol hydroxylase: BN940_14546.
7) 2-Methoxy-6-all-trans-polyprenyl-1,4-benzoquinol => 5-Methoxy-2-methyl-3-(all-trans-polyprenyl)benzene-1,4-diol. S-Adenosyl-L-methionine + 2-Methoxy-6-all-trans-polyprenyl-1,4-benzoquinol <=> S-Adenosyl-L-homocysteine + 5-Methoxy-2-methyl-3-(all-trans-polyprenyl)benzene-1,4-diol (R09737, EC 2.1.1.201). Catalysed by demethylmenaquinone methyltransferase / 2-methoxy-6-polyprenyl-1,4-benzoquinol methylase: BN940_03456.
8) 5-Methoxy-2-methyl-3-(all-trans-polyprenyl)benzene-1,4-diol => 3-Demethylubiquinol. 5-Methoxy-2-methyl-3-(all-trans-polyprenyl)benzene-1,4-diol + Reduced acceptor + Oxygen <=> 3-Demethylubiquinol + Acceptor + H2O (R12067, EC 1.14.99.60). Catalysed by 3-demethoxyubiquinol 3-hydroxylase: BN940_16466.
9) 3-Demethylubiquinol => Ubiquinol. S-Adenosyl-L-methionine + 3-Demethylubiquinol <=> S-Adenosyl-L-homocysteine + Ubiquinol (R12657, EC 2.1.1.64). Catalysed by 2-polyprenyl-6-hydroxyphenyl methylase / 3-demethylubiquinone-9 3-methyltransferase: BN940_07136.

[Siroheme biosynthesis, glutamyl-tRNA => siroheme (module M00846, complete in this genome)]
1) L-Glutamyl-tRNA(Glu) => (S)-4-Amino-5-oxopentanoate. Reaction R04109 (BN940_03006), as in step 2 of module M00121.
2) (S)-4-Amino-5-oxopentanoate => 5-Aminolevulinate. Reaction R02272 (BN940_17821), as in step 3 of module M00121.
3) 5-Aminolevulinate => Porphobilinogen. Reaction R00036 (BN940_01821), as in step 4 of module M00121.
4) Porphobilinogen => Hydroxymethylbilane. Reaction R00084 (BN940_09526), as in step 5 of module M00121.
5) Hydroxymethylbilane => Uroporphyrinogen III. Reaction R03165 (BN940_09531), as in step 6 of module M00121.
6) Uroporphyrinogen III => Precorrin 2. 2 S-Adenosyl-L-methionine + Uroporphyrinogen III <=> 2 S-Adenosyl-L-homocysteine + Precorrin 2 (R03194, EC 2.1.1.107). Catalysed by uroporphyrin-III C-methyltransferase / precorrin-2 dehydrogenase / sirohydrochlorin ferrochelatase: BN940_04686, BN940_18221; uroporphyrin-III C-methyltransferase: BN940_18216; uroporphyrin-III C-methyltransferase: BN940_09536.
7) Precorrin 2 => Sirohydrochlorin. Precorrin 2 + NAD+ <=> Sirohydrochlorin + NADH + H+ (R03947, EC 1.3.1.76). Catalysed by uroporphyrin-III C-methyltransferase / precorrin-2 dehydrogenase / sirohydrochlorin ferrochelatase: BN940_04686, BN940_18221.
8) Sirohydrochlorin => Siroheme. Siroheme + 2 H+ <=> Fe2+ + Sirohydrochlorin (R02864, EC 4.99.1.4). Catalysed by uroporphyrin-III C-methyltransferase / precorrin-2 dehydrogenase / sirohydrochlorin ferrochelatase: BN940_04686, BN940_18221.

[Ubiquinone biosynthesis, O2-independent, prokaryotes, chorismate (+ polyprenyl-PP) => ubiquinol (module M00989, complete in this genome)]
1) Chorismate <=> 4-Hydroxybenzoate. Reaction R01302 (BN940_08796), as in step 1 of module M00117.
2) 4-Hydroxybenzoate + all-trans-Polyprenyl diphosphate => 4-Hydroxy-3-polyprenylbenzoate. Reaction R05000 (BN940_01966), as in step 2 of module M00117.
3) 4-Hydroxy-3-polyprenylbenzoate => 2-Polyprenylphenol. Reaction R04985 (BN940_15346, BN940_03026), as in step 3 of module M00117.
4) 2-Polyprenylphenol => 2-Polyprenyl-6-hydroxyphenol. 2-Polyprenylphenol + Prephenate + Acceptor <=> 2-Polyprenyl-6-hydroxyphenol + Phenylpyruvate + CO2 + Reduced acceptor (R13439, EC 1.97.1.15). Catalysed by 2-(all-trans-polyprenyl)phenol 6-hydroxylase (prephenate) UbiU: BN940_07811; 2-(all-trans-polyprenyl)phenol 6-hydroxylase (prephenate) UbiV: BN940_07816.
5) 2-Polyprenyl-6-hydroxyphenol => 2-Polyprenyl-6-methoxyphenol. Reaction R08769 (BN940_07136), as in step 5 of module M00117.
6) 2-Polyprenyl-6-methoxyphenol => 2-Methoxy-6-all-trans-polyprenyl-1,4-benzoquinol. 2-Polyprenyl-6-methoxyphenol + Prephenate + Acceptor <=> 2-Methoxy-6-all-trans-polyprenyl-1,4-benzoquinol + Phenylpyruvate + CO2 + Reduced acceptor (R13440, EC 1.97.1.15). Catalysed by 2-(all-trans-polyprenyl)phenol 6-hydroxylase (prephenate) UbiU: BN940_07811; 2-(all-trans-polyprenyl)phenol 6-hydroxylase (prephenate) UbiV: BN940_07816.
7) 2-Methoxy-6-all-trans-polyprenyl-1,4-benzoquinol => 5-Methoxy-2-methyl-3-(all-trans-polyprenyl)benzene-1,4-diol. Reaction R09737 (BN940_03456), as in step 7 of module M00117.
8) 5-Methoxy-2-methyl-3-(all-trans-polyprenyl)benzene-1,4-diol => 3-Demethylubiquinol. 5-Methoxy-2-methyl-3-(all-trans-polyprenyl)benzene-1,4-diol + Prephenate + Acceptor <=> 3-Demethylubiquinol + Phenylpyruvate + CO2 + Reduced acceptor (R13441, EC 1.97.1.15). Catalysed by 2-(all-trans-polyprenyl)phenol 6-hydroxylase (prephenate) UbiU: BN940_07811; 2-(all-trans-polyprenyl)phenol 6-hydroxylase (prephenate) UbiV: BN940_07816.
9) 3-Demethylubiquinol => Ubiquinol. Reaction R12657 (BN940_07136), as in step 9 of module M00117.

[Pyrimidine ribonucleotide biosynthesis, UMP => UDP/UTP,CDP/CTP (module M00052, complete in this genome)]
1) UMP <=> UDP. ATP + UMP <=> ADP + UDP (R00158, EC 2.7.4.22). Catalysed by uridylate kinase: BN940_09891.
2) UDP <=> UTP. ATP + UDP <=> ADP + UTP (R00156, EC 2.7.4.6). Catalysed by nucleoside-diphosphate kinase: BN940_08341.
3) UTP => CTP. ATP + UTP + Ammonia <=> ADP + Orthophosphate + CTP (R00571, EC 6.3.4.2). Catalysed by CTP synthase: BN940_05701. Alternatively: ATP + UTP + L-Glutamine + H2O <=> ADP + Orthophosphate + CTP + L-Glutamate (R00573, EC 6.3.4.2). Catalysed by CTP synthase: BN940_05701.
4) CTP <=> CDP. ATP + CDP <=> ADP + CTP (R00570, EC 2.7.4.6). Catalysed by nucleoside-diphosphate kinase: BN940_08341.

[NAD biosynthesis, aspartate => quinolinate => NAD (module M00115, complete in this genome)]
1) L-Aspartate => Iminoaspartate. L-Aspartate + Oxygen <=> Iminoaspartate + Hydrogen peroxide (R00481, EC 1.4.3.16). Catalysed by L-aspartate oxidase: BN940_10291.
2) Iminoaspartate => Quinolinate. Quinolinate + 2 H2O + Orthophosphate <=> Iminoaspartate + Glycerone phosphate (R04292, EC 2.5.1.72). Catalysed by quinolinate synthase: BN940_10281.
3) Quinolinate => Nicotinate D-ribonucleotide. Nicotinate D-ribonucleotide + Diphosphate + CO2 <=> Quinolinate + 5-Phospho-alpha-D-ribose 1-diphosphate (R03348, EC 2.4.2.19). Catalysed by nicotinate-nucleotide pyrophosphorylase (carboxylating): BN940_10286.
4) Nicotinate D-ribonucleotide => Deamino-NAD+. ATP + Nicotinate D-ribonucleotide <=> Diphosphate + Deamino-NAD+ (R03005, EC 2.7.7.18). Catalysed by nicotinate-nucleotide adenylyltransferase: BN940_12216.
5) Deamino-NAD+ => NAD+. ATP + Deamino-NAD+ + Ammonia <=> AMP + Diphosphate + NAD+ (R00189, EC 6.3.1.5). Catalysed by NAD+ synthase: BN940_03966.

[Pantothenate biosynthesis, valine/L-aspartate => pantothenate (module M00119, complete in this genome)]
1) L-Valine <=> 3-Methyl-2-oxobutanoic acid. L-Valine + 2-Oxoglutarate <=> 3-Methyl-2-oxobutanoic acid + L-Glutamate (R01214, EC 2.6.1.42). Catalysed by branched-chain amino acid aminotransferase: BN940_14476.
2) 3-Methyl-2-oxobutanoic acid => 2-Dehydropantoate. 5,10-Methylenetetrahydrofolate + 3-Methyl-2-oxobutanoic acid + H2O <=> Tetrahydrofolate + 2-Dehydropantoate (R01226, EC 2.1.2.11). Catalysed by 3-methyl-2-oxobutanoate hydroxymethyltransferase: BN940_02646.
3) 2-Dehydropantoate => (R)-Pantoate. (R)-Pantoate + NADP+ <=> 2-Dehydropantoate + NADPH + H+ (R02472, EC 1.1.1.169). Catalysed by 2-dehydropantoate 2-reductase: BN940_00721, BN940_06171.
4) New starting compound: L-Aspartate => beta-Alanine. L-Aspartate <=> beta-Alanine + CO2 (R00489, EC 4.1.1.11). Catalysed by aspartate 1-decarboxylase: BN940_12016.
5) (R)-Pantoate + beta-Alanine => Pantothenate. ATP + (R)-Pantoate + beta-Alanine <=> AMP + Diphosphate + Pantothenate (R02473, EC 6.3.2.1). Catalysed by pantoate--beta-alanine ligase: BN940_03581.

[Coenzyme A biosynthesis, pantothenate => CoA (module M00120, complete in this genome)]
1) Pantothenate => D-4'-Phosphopantothenate. ATP + Pantothenate <=> ADP + D-4'-Phosphopantothenate (R03018, EC 2.7.1.33). Catalysed by type III pantothenate kinase: BN940_02116.
2) D-4'-Phosphopantothenate => (R)-4'-Phosphopantothenoyl-L-cysteine. CTP + D-4'-Phosphopantothenate + L-Cysteine <=> CMP + Diphosphate + (R)-4'-Phosphopantothenoyl-L-cysteine (R04231, EC 6.3.2.5). Catalysed by phosphopantothenoylcysteine decarboxylase / phosphopantothenate---cysteine ligase: BN940_11381.
3) (R)-4'-Phosphopantothenoyl-L-cysteine => Pantetheine 4'-phosphate. (R)-4'-Phosphopantothenoyl-L-cysteine <=> Pantetheine 4'-phosphate + CO2 (R03269, EC 4.1.1.36). Catalysed by phosphopantothenoylcysteine decarboxylase / phosphopantothenate---cysteine ligase: BN940_11381.
4) Pantetheine 4'-phosphate => Dephospho-CoA. ATP + Pantetheine 4'-phosphate <=> Diphosphate + Dephospho-CoA (R03035, EC 2.7.7.3). Catalysed by pantetheine-phosphate adenylyltransferase: BN940_17156.
5) Dephospho-CoA => CoA. ATP + Dephospho-CoA <=> ADP + CoA (R00130, EC 2.7.1.24). Catalysed by dephospho-CoA kinase: BN940_03601.

[Biotin biosynthesis, pimeloyl-ACP/CoA => biotin (module M00123, complete in this genome)]
1) Pimeloyl-[acyl-carrier protein] => 8-Amino-7-oxononanoate. Pimeloyl-[acyl-carrier protein] + L-Alanine <=> 8-Amino-7-oxononanoate + Acyl-carrier protein + CO2 (R10124, EC 2.3.1.47). Catalysed by 8-amino-7-oxononanoate synthase: BN940_13311.
2) New starting compound: Pimeloyl-CoA => 8-Amino-7-oxononanoate. Pimeloyl-CoA + L-Alanine <=> 8-Amino-7-oxononanoate + CoA + CO2 (R03210, EC 2.3.1.47). Catalysed by 8-amino-7-oxononanoate synthase: BN940_13311.
3) 8-Amino-7-oxononanoate => 7,8-Diaminononanoate. S-Adenosyl-L-methionine + 8-Amino-7-oxononanoate <=> S-Adenosyl-4-methylthio-2-oxobutanoate + 7,8-Diaminononanoate (R03231, EC 2.6.1.62). Catalysed by adenosylmethionine---8-amino-7-oxononanoate aminotransferase: BN940_13316.
4) 7,8-Diaminononanoate => Dethiobiotin. ATP + 7,8-Diaminononanoate + CO2 <=> ADP + Orthophosphate + Dethiobiotin (R03182, EC 6.3.3.3). Catalysed by dethiobiotin synthetase: BN940_13301, BN940_13306.
5) Dethiobiotin => Biotin. Dethiobiotin + Sulfur donor + 2 S-Adenosyl-L-methionine + 2 e- + 2 H+ <=> Biotin + 2 L-Methionine + 2 5'-Deoxyadenosine (R01078, EC 2.8.1.6). Catalysed by biotin synthase: BN940_15641.

[Molybdenum cofactor biosynthesis, GTP => molybdenum cofactor (module M00880, complete in this genome)]
1) GTP => (8S)-3',8-Cyclo-7,8-dihydroguanosine 5'-triphosphate. GTP + S-Adenosyl-L-methionine + Reduced acceptor <=> (8S)-3',8-Cyclo-7,8-dihydroguanosine 5'-triphosphate + 5'-Deoxyadenosine + L-Methionine + Acceptor (R09394, EC 4.1.99.22). Catalysed by GTP 3',8-cyclase: BN940_15686.
2) (8S)-3',8-Cyclo-7,8-dihydroguanosine 5'-triphosphate => Precursor Z. (8S)-3',8-Cyclo-7,8-dihydroguanosine 5'-triphosphate + H2O <=> Precursor Z + Diphosphate (R11372, EC 4.6.1.17). Catalysed by cyclic pyranopterin monophosphate synthase: BN940_15656.
3) Precursor Z => Molybdopterin. Precursor Z + 2 Thiocarboxy-[sulfur-carrier protein] <=> Molybdopterin + 2 Sulfur-carrier protein (R09395, EC 2.8.1.12). Catalysed by molybdopterin synthase catalytic subunit: BN940_15666.
4) Molybdopterin => Adenylated molybdopterin. ATP + Molybdopterin <=> Diphosphate + Adenylated molybdopterin (R09726, EC 2.7.7.75). Catalysed by molybdopterin adenylyltransferase: BN940_15671; molybdopterin adenylyltransferase: BN940_14891.
5) Adenylated molybdopterin => Molybdoenzyme molybdenum cofactor. Adenylated molybdopterin + Molybdate <=> Molybdoenzyme molybdenum cofactor + AMP + H2O (R09735, EC 2.10.1.1). Catalysed by molybdopterin molybdotransferase: BN940_15676.

[Adenine ribonucleotide biosynthesis, IMP => ADP,ATP (module M00049, complete in this genome)]
1) IMP => N6-(1,2-Dicarboxyethyl)-AMP. GTP + IMP + L-Aspartate <=> GDP + Orthophosphate + N6-(1,2-Dicarboxyethyl)-AMP (R01135, EC 6.3.4.4). Catalysed by adenylosuccinate synthase: BN940_08411.
2) N6-(1,2-Dicarboxyethyl)-AMP => AMP. N6-(1,2-Dicarboxyethyl)-AMP <=> Fumarate + AMP (R01083, EC 4.3.2.2). Catalysed by adenylosuccinate lyase: BN940_07481.
3) AMP => ADP. ATP + AMP <=> 2 ADP (R00127, EC 2.7.4.3). Catalysed by adenylate kinase: BN940_11516.
4) ADP => ATP. ATP + NDP <=> ADP + Nucleoside triphosphate (R00331, EC 2.7.4.6). Catalysed by nucleoside-diphosphate kinase: BN940_08341.

[Lipoic acid biosynthesis, plants and bacteria, octanoyl-ACP => dihydrolipoyl-E2/H (module M00881, complete in this genome)]
1) Octanoyl-[acp] => [Lipoyl-carrier protein E2]-N6-octanoyl-L-lysine. Octanoyl-[acp] + Lipoyl-carrier protein E2 <=> [Lipoyl-carrier protein E2]-N6-octanoyl-L-lysine + Acyl-carrier protein (R12427, EC 2.3.1.181). Catalysed by lipoyl(octanoyl) transferase: BN940_02141.
2) [Lipoyl-carrier protein E2]-N6-octanoyl-L-lysine => Enzyme N6-(dihydrolipoyl)lysine. [Lipoyl-carrier protein E2]-N6-octanoyl-L-lysine + [Fe-S] cluster scaffold protein carrying a [4Fe-4S]2+ cluster + 2 S-Adenosyl-L-methionine + 2 Reduced [2Fe-2S] ferredoxin + 8 H+ <=> Enzyme N6-(dihydrolipoyl)lysine + [Fe-S] cluster scaffold protein + 2 Hydrogen sulfide + 4 Fe2+ + 2 L-Methionine + 2 5'-Deoxyadenosine + 2 Oxidized [2Fe-2S] ferredoxin (R12423, EC 2.8.1.8). Catalysed by lipoyl synthase: BN940_05936.
3) From the substrate of step 1: Octanoyl-[acp] => [Glycine cleavage system H]-N6-octanoyl-L-lysine. Octanoyl-[acp] + Glycine cleavage system H <=> [Glycine cleavage system H]-N6-octanoyl-L-lysine + Acyl-carrier protein (R12428, EC 2.3.1.181). Catalysed by lipoyl(octanoyl) transferase: BN940_02141.
4) [Glycine cleavage system H]-N6-octanoyl-L-lysine => Dihydrolipoylprotein. [Glycine cleavage system H]-N6-octanoyl-L-lysine + [Fe-S] cluster scaffold protein carrying a [4Fe-4S]2+ cluster + 2 S-Adenosyl-L-methionine + 2 Reduced [2Fe-2S] ferredoxin + 8 H+ <=> Dihydrolipoylprotein + [Fe-S] cluster scaffold protein + 2 Hydrogen sulfide + 4 Fe2+ + 2 L-Methionine + 2 5'-Deoxyadenosine + 2 Oxidized [2Fe-2S] ferredoxin (R12424, EC 2.8.1.8). Catalysed by lipoyl synthase: BN940_05936.

[Glutathione biosynthesis, glutamate => glutathione (module M00118, complete in this genome)]
1) L-Glutamate => gamma-L-Glutamyl-L-cysteine. ATP + L-Glutamate + L-Cysteine <=> ADP + Orthophosphate + gamma-L-Glutamyl-L-cysteine (R00894, EC 6.3.2.2). Catalysed by glutamate---cysteine ligase: BN940_18031.
2) gamma-L-Glutamyl-L-cysteine => Glutathione. ATP + gamma-L-Glutamyl-L-cysteine + Glycine <=> ADP + Orthophosphate + Glutathione (R00497, EC 6.3.2.3). Catalysed by glutathione synthase: BN940_08931.

[Pimeloyl-ACP biosynthesis, BioC-BioH pathway, malonyl-ACP => pimeloyl-ACP (module M00572, partly present)]
1) Malonyl-[acyl-carrier protein] => Malonyl-[acp] methyl ester. S-Adenosyl-L-methionine + Malonyl-[acyl-carrier protein] <=> S-Adenosyl-L-homocysteine + Malonyl-[acp] methyl ester (R09543, EC 2.1.1.197). Catalysed by malonyl-CoA O-methyltransferase: BN940_03286.
2) Malonyl-[acp] methyl ester => 3-Ketoglutaryl-[acp] methyl ester. Malonyl-[acp] methyl ester + Malonyl-[acyl-carrier protein] <=> 3-Ketoglutaryl-[acp] methyl ester + CO2 + Acyl-carrier protein (R10115, EC 2.3.1.179, 2.3.1.41). Catalysed by 3-oxoacyl-[acyl-carrier-protein] synthase I: BN940_10511; 3-oxoacyl-[acyl-carrier-protein] synthase II: BN940_05431.
3) 3-Ketoglutaryl-[acp] methyl ester => 3-Hydroxyglutaryl-[acp] methyl ester. 3-Ketoglutaryl-[acp] methyl ester + NADPH + H+ <=> 3-Hydroxyglutaryl-[acp] methyl ester + NADP+ (R10116, EC 1.1.1.100). Catalysed by 3-oxoacyl-[acyl-carrier protein] reductase: BN940_01336, BN940_01441, BN940_05416, BN940_06701, BN940_06761, BN940_15416.
4) 3-Hydroxyglutaryl-[acp] methyl ester => Enoylglutaryl-[acp] methyl ester. 3-Hydroxyglutaryl-[acp] methyl ester <=> Enoylglutaryl-[acp] methyl ester + H2O (R10117, EC 4.2.1.59). Catalysed by 3-hydroxyacyl-[acyl-carrier-protein] dehydratase: BN940_09936.
5) Enoylglutaryl-[acp] methyl ester => Glutaryl-[acp] methyl ester. Enoylglutaryl-[acp] methyl ester + NADPH + H+ <=> Glutaryl-[acp] methyl ester + NADP+ (R10118, EC 1.3.1.10). Catalysed by enoyl-[acyl-carrier protein] reductase I: BN940_17576.
6) Glutaryl-[acp] methyl ester => 3-Ketopimeloyl-[acp] methyl ester. Glutaryl-[acp] methyl ester + Malonyl-[acyl-carrier protein] <=> 3-Ketopimeloyl-[acp] methyl ester + CO2 + Acyl-carrier protein (R10119, EC 2.3.1.179, 2.3.1.41). Catalysed by 3-oxoacyl-[acyl-carrier-protein] synthase I: BN940_10511; 3-oxoacyl-[acyl-carrier-protein] synthase II: BN940_05431.
7) 3-Ketopimeloyl-[acp] methyl ester => 3-Hydroxypimeloyl-[acp] methyl ester. 3-Ketopimeloyl-[acp] methyl ester + NADPH + H+ <=> 3-Hydroxypimeloyl-[acp] methyl ester + NADP+ (R10120, EC 1.1.1.100). Catalysed by 3-oxoacyl-[acyl-carrier protein] reductase: BN940_01336, BN940_01441, BN940_05416, BN940_06701, BN940_06761, BN940_15416.
8) 3-Hydroxypimeloyl-[acp] methyl ester => Enoylpimeloyl-[acp] methyl ester. 3-Hydroxypimeloyl-[acp] methyl ester <=> Enoylpimeloyl-[acp] methyl ester + H2O (R10121, EC 4.2.1.59). Catalysed by 3-hydroxyacyl-[acyl-carrier-protein] dehydratase: BN940_09936.
9) Enoylpimeloyl-[acp] methyl ester => Pimeloyl-[acyl-carrier protein] methyl ester. Enoylpimeloyl-[acp] methyl ester + NADPH + H+ <=> Pimeloyl-[acyl-carrier protein] methyl ester + NADP+ (R10122, EC 1.3.1.10). Catalysed by enoyl-[acyl-carrier protein] reductase I: BN940_17576.
10) Pimeloyl-[acyl-carrier protein] methyl ester => Pimeloyl-[acyl-carrier protein]. Reaction R09725. No gene is listed for this step.
